Glycine, serine, alanine, and threonine metabolism in Lactobacillus reuteri ERR2221204
Subsystem of AGORA2 Lactobacillus reuteri ERR2221204, a genome-scale metabolic model of Lactobacillus reuteri ERR2221204, version 2.01. It holds 6 reactions and 4 genes.
Reactions are grouped by the subsystem they have in other AGORA2 strains.

reaction | equation | compartment | EC | gene rule | PMID
aspartate-semialdehyde dehydrogenase | L-Aspartate 4-semialdehyde + NADP+ + phosphate <=> 4-Phospho-L-aspartate + H+ + NADPH | cytoplasm | 1.2.1.11 | ERR2221204.contigs.RAST.CDS.1577 | -
aspartate kinase | L-aspartate + ATP <=> 4-Phospho-L-aspartate + ADP | cytoplasm | 2.7.2.4 | ERR2221204.contigs.RAST.CDS.1570 | -
glycine cleavage complex | S-Aminomethyldihydrolipoylprotein + 5,6,7,8-Tetrahydrofolate => Dihydrolipolprotein + 5,10-Methylenetetrahydrofolate + Ammonium | cytoplasm | 2.1.2.10 | unknown gene and ERR2221204.contigs.RAST.CDS.1291 | -
glycine-cleavage complex | Dihydrolipolprotein + NAD+ => H+ + Lipoylprotein + NADH | cytoplasm | 1.8.1.4 | (ERR2221204.contigs.RAST.CDS.1291 and unknown genes and ERR2221204.contigs.RAST.CDS.1291 and unknown gene) | -
Glycine Hydroxymethyltransferase, Reversible | L-serine + 5,6,7,8-Tetrahydrofolate <=> Glycine + H2O + 5,10-Methylenetetrahydrofolate | cytoplasm | 2.1.2.1 | ERR2221204.contigs.RAST.CDS.1310 | -
Threonine Aldolase | L-threonine <=> Acetaldehyde + Glycine | cytoplasm | 4.1.2.5 | - | -

Genes: ERR2221204.contigs.RAST.CDS.1577, ERR2221204.contigs.RAST.CDS.1570, ERR2221204.contigs.RAST.CDS.1291, ERR2221204.contigs.RAST.CDS.1310